A KEGG organism pathway
Organism: Mycobacterium paraintracellulare (Prokaryotes > Bacteria > Actinomycetota > Mycobacterium) (part 2 of 9)
Derived from the reference map by orthology, which does not show that the pathway is active here.

## Reaction sequence 4
Step 5: [Dihydrolipoyllysine-residue succinyltransferase] S-succinyldihydrolipoyllysine => Succinyl-CoA + Enzyme N6-(dihydrolipoyl)lysine. Succinyl-CoA + Enzyme N6-(dihydrolipoyl)lysine <=> CoA + [Dihydrolipoyllysine-residue succinyltransferase] S-succinyldihydrolipoyllysine (R02570, EC 2.3.1.61). Catalysed by multifunctional 2-oxoglutarate metabolism enzyme: OCQ_12920.
Step 6: Enzyme N6-(dihydrolipoyl)lysine <=> Enzyme N6-(lipoyl)lysine. Enzyme N6-(dihydrolipoyl)lysine + NAD+ <=> Enzyme N6-(lipoyl)lysine + NADH + H+ (R07618, EC 1.8.1.4). Catalysed by dihydrolipoyl dehydrogenase: OCQ_46880.
* Alternative to steps 4-5: 2-Oxoglutarate <=> Succinyl-CoA. 2 Reduced ferredoxin + Succinyl-CoA + CO2 + 2 H+ <=> 2 Oxidized ferredoxin + 2-Oxoglutarate + CoA (R01197, EC 1.2.7.11, 1.2.7.3). Catalysed by 2-oxoglutarate/2-oxoacid ferredoxin oxidoreductase subunit alpha: OCQ_15420; 2-oxoglutarate/2-oxoacid ferredoxin oxidoreductase subunit beta: OCQ_15430.
Step 7: Succinyl-CoA <=> Succinate. ATP + Succinate + CoA <=> ADP + Orthophosphate + Succinyl-CoA (R00405, EC 6.2.1.5). Catalysed by succinyl-CoA synthetase alpha subunit: OCQ_09560; succinyl-CoA synthetase beta subunit: OCQ_09550.
Step 8: Succinate <=> Fumarate. Quinone + Succinate <=> Hydroquinone + Fumarate (R02164, EC 1.3.5.1). Catalysed by succinate dehydrogenase flavoprotein subunit: OCQ_42920, OCQ_49210; succinate dehydrogenase iron-sulfur subunit: OCQ_18300, OCQ_42930, OCQ_49220; succinate dehydrogenase cytochrome b subunit: OCQ_42900; succinate dehydrogenase membrane anchor subunit: OCQ_42910.
Step 9: Fumarate <=> (S)-Malate. (S)-Malate <=> Fumarate + H2O (R01082, EC 4.2.1.2). Catalysed by fumarate hydratase, class II: OCQ_11280.
Step 10: (S)-Malate <=> Oxaloacetate. (S)-Malate + NAD+ <=> Oxaloacetate + NADH + H+ (R00342, EC 1.1.1.37). Catalysed by malate dehydrogenase: OCQ_12870. Alternatively: (S)-Malate + Quinone <=> Oxaloacetate + Hydroquinone (R00361, EC 1.1.5.4). Catalysed by malate dehydrogenase (quinone): OCQ_36560.

## Reaction sequence 5
Step 1: 5-Phospho-alpha-D-ribose 1-diphosphate + L-Glutamine <=> 5-Phosphoribosylamine. 5-Phosphoribosylamine + Diphosphate + L-Glutamate <=> L-Glutamine + 5-Phospho-alpha-D-ribose 1-diphosphate + H2O (R01072, EC 2.4.2.14). Catalysed by amidophosphoribosyltransferase: OCQ_06690.
Step 2: 5-Phosphoribosylamine <=> 5'-Phosphoribosylglycinamide. ATP + 5-Phosphoribosylamine + Glycine <=> ADP + Orthophosphate + 5'-Phosphoribosylglycinamide (R04144, EC 6.3.4.13). Catalysed by phosphoribosylamine---glycine ligase: OCQ_06260.
Step 3: 5'-Phosphoribosylglycinamide <=> 5'-Phosphoribosyl-N-formylglycinamide. 10-Formyltetrahydrofolate + 5'-Phosphoribosylglycinamide <=> Tetrahydrofolate + 5'-Phosphoribosyl-N-formylglycinamide (R04325, EC 2.1.2.2). Catalysed by phosphoribosylglycinamide formyltransferase 1: OCQ_09610. Alternatively: Formate + ATP + 5'-Phosphoribosylglycinamide <=> ADP + Orthophosphate + 5'-Phosphoribosyl-N-formylglycinamide (R06974, EC 6.3.1.21). Catalysed by phosphoribosylglycinamide formyltransferase 2: OCQ_47880.
Step 4: 5'-Phosphoribosyl-N-formylglycinamide <=> 2-(Formamido)-N1-(5'-phosphoribosyl)acetamidine. ATP + 5'-Phosphoribosyl-N-formylglycinamide + L-Glutamine + H2O <=> ADP + Orthophosphate + 2-(Formamido)-N1-(5'-phosphoribosyl)acetamidine + L-Glutamate (R04463, EC 6.3.5.3). Catalysed by phosphoribosylformylglycinamidine synthase subunit PurS: OCQ_06430; phosphoribosylformylglycinamidine synthase subunit PurQ / glutaminase: OCQ_06440; phosphoribosylformylglycinamidine synthase subunit PurL: OCQ_06650.
Step 5: 2-(Formamido)-N1-(5'-phosphoribosyl)acetamidine <=> Aminoimidazole ribotide. ATP + 2-(Formamido)-N1-(5'-phosphoribosyl)acetamidine <=> ADP + Orthophosphate + Aminoimidazole ribotide (R04208, EC 6.3.3.1). Catalysed by phosphoribosylformylglycinamidine cyclo-ligase: OCQ_06700.
Step 6: Aminoimidazole ribotide <=> 5-Carboxyamino-1-(5-phospho-D-ribosyl)imidazole. ATP + Aminoimidazole ribotide + HCO3- <=> ADP + Orthophosphate + 5-Carboxyamino-1-(5-phospho-D-ribosyl)imidazole (R07404, EC 6.3.4.18). Catalysed by 5-(carboxyamino)imidazole ribonucleotide synthase: OCQ_42360.
Step 7: 5-Carboxyamino-1-(5-phospho-D-ribosyl)imidazole <=> 1-(5-Phospho-D-ribosyl)-5-amino-4-imidazolecarboxylate (R07405, EC 5.4.99.18). Catalysed by 5-(carboxyamino)imidazole ribonucleotide mutase: OCQ_42350.
Step 8: 1-(5-Phospho-D-ribosyl)-5-amino-4-imidazolecarboxylate <=> 1-(5'-Phosphoribosyl)-5-amino-4-(N-succinocarboxamide)-imidazole. ATP + 1-(5-Phospho-D-ribosyl)-5-amino-4-imidazolecarboxylate + L-Aspartate <=> ADP + Orthophosphate + 1-(5'-Phosphoribosyl)-5-amino-4-(N-succinocarboxamide)-imidazole (R04591, EC 6.3.2.6). Catalysed by phosphoribosylaminoimidazole-succinocarboxamide synthase: OCQ_06350.
Step 9: 1-(5'-Phosphoribosyl)-5-amino-4-(N-succinocarboxamide)-imidazole <=> 1-(5'-Phosphoribosyl)-5-amino-4-imidazolecarboxamide. 1-(5'-Phosphoribosyl)-5-amino-4-(N-succinocarboxamide)-imidazole <=> Fumarate + 1-(5'-Phosphoribosyl)-5-amino-4-imidazolecarboxamide (R04559, EC 4.3.2.2). Catalysed by adenylosuccinate lyase: OCQ_06310.
Step 10: 1-(5'-Phosphoribosyl)-5-amino-4-imidazolecarboxamide <=> 1-(5'-Phosphoribosyl)-5-formamido-4-imidazolecarboxamide. 10-Formyltetrahydrofolate + 1-(5'-Phosphoribosyl)-5-amino-4-imidazolecarboxamide <=> Tetrahydrofolate + 1-(5'-Phosphoribosyl)-5-formamido-4-imidazolecarboxamide (R04560, EC 2.1.2.3). Catalysed by phosphoribosylaminoimidazolecarboxamide formyltransferase / IMP cyclohydrolase: OCQ_09620.
Step 11: 1-(5'-Phosphoribosyl)-5-formamido-4-imidazolecarboxamide <=> IMP. IMP + H2O <=> 1-(5'-Phosphoribosyl)-5-formamido-4-imidazolecarboxamide (R01127, EC 3.5.4.10). Catalysed by phosphoribosylaminoimidazolecarboxamide formyltransferase / IMP cyclohydrolase: OCQ_09620.

## Reaction sequence 6
Step 1: beta-D-Glucose 6-phosphate <=> D-Glucono-1,5-lactone 6-phosphate. beta-D-Glucose 6-phosphate + NADP+ <=> D-Glucono-1,5-lactone 6-phosphate + NADPH + H+ (R02736, EC 1.1.1.363, 1.1.1.49). Catalysed by glucose-6-phosphate 1-dehydrogenase: OCQ_11530, OCQ_24120, OCQ_32920. Alternatively: beta-D-Glucose 6-phosphate + NAD+ <=> D-Glucono-1,5-lactone 6-phosphate + NADH + H+ (R10907, EC 1.1.1.363). Catalysed by glucose-6-phosphate 1-dehydrogenase: OCQ_11530, OCQ_24120, OCQ_32920.
Step 2: D-Glucono-1,5-lactone 6-phosphate <=> 6-Phospho-D-gluconate. D-Glucono-1,5-lactone 6-phosphate + H2O <=> 6-Phospho-D-gluconate (R02035, EC 3.1.1.31). Catalysed by 6-phosphogluconolactonase: OCQ_32940.
Step 3: 6-Phospho-D-gluconate <=> D-Ribulose 5-phosphate. 6-Phospho-D-gluconate + NADP+ <=> D-Ribulose 5-phosphate + CO2 + NADPH + H+ (R01528, EC 1.1.1.44). Catalysed by 6-phosphogluconate dehydrogenase: OCQ_11540, OCQ_25580. Alternatively: 6-Phospho-D-gluconate + NAD+ <=> D-Ribulose 5-phosphate + CO2 + NADH + H+ (R10221, EC 1.1.1.343). Catalysed by 6-phosphogluconate dehydrogenase: OCQ_11540, OCQ_25580.
Step 4: D-Ribulose 5-phosphate <=> D-Xylulose 5-phosphate (R01529, EC 5.1.3.1). Catalysed by ribulose-phosphate 3-epimerase: OCQ_33310.
Step 5: From the product of step 3: D-Ribulose 5-phosphate <=> D-Ribose 5-phosphate. D-Ribose 5-phosphate <=> D-Ribulose 5-phosphate (R01056, EC 5.3.1.6). Catalysed by ribose 5-phosphate isomerase B: OCQ_15320.
Step 6: D-Ribose 5-phosphate + D-Xylulose 5-phosphate <=> Sedoheptulose 7-phosphate + D-Glyceraldehyde 3-phosphate. Sedoheptulose 7-phosphate + D-Glyceraldehyde 3-phosphate <=> D-Ribose 5-phosphate + D-Xylulose 5-phosphate (R01641, EC 2.2.1.1). Catalysed by transketolase: OCQ_32900.
Step 7: Sedoheptulose 7-phosphate + D-Glyceraldehyde 3-phosphate <=> D-Erythrose 4-phosphate + D-Fructose 6-phosphate (R08575, EC 2.2.1.2). Catalysed by transaldolase: OCQ_32620, OCQ_32910.
Step 8: D-Erythrose 4-phosphate + D-Xylulose 5-phosphate <=> D-Fructose 6-phosphate + D-Glyceraldehyde 3-phosphate. D-Fructose 6-phosphate + D-Glyceraldehyde 3-phosphate <=> D-Erythrose 4-phosphate + D-Xylulose 5-phosphate (R01067, EC 2.2.1.1). Catalysed by transketolase: OCQ_32900.
Step 9: D-Fructose 6-phosphate <=> alpha-D-Glucose 6-phosphate. alpha-D-Glucose 6-phosphate <=> D-Fructose 6-phosphate (R13199, EC 5.3.1.9). Catalysed by glucose-6-phosphate isomerase: OCQ_09490.
Step 10: alpha-D-Glucose 6-phosphate <=> beta-D-Glucose 6-phosphate (R02739, EC 5.3.1.9). Catalysed by glucose-6-phosphate isomerase: OCQ_09490.

## Reaction sequence 7
Step 1: Pyruvate <=> (S)-2-Acetolactate. (S)-2-Acetolactate + CO2 <=> 2 Pyruvate (R00226, EC 2.2.1.6). Catalysed by acetolactate synthase I/II/III large subunit: OCQ_05720, OCQ_37460, OCQ_37910, OCQ_44260, OCQ_49490, OCQ_51310; acetolactate synthase I/III small subunit: OCQ_37900.
Step 2: (S)-2-Acetolactate <=> 3-Hydroxy-3-methyl-2-oxobutanoic acid (R05071, EC 1.1.1.86). Catalysed by ketol-acid reductoisomerase: OCQ_37890.
Step 3: 3-Hydroxy-3-methyl-2-oxobutanoic acid => (R)-2,3-Dihydroxy-3-methylbutanoate. (R)-2,3-Dihydroxy-3-methylbutanoate + NADP+ <=> 3-Hydroxy-3-methyl-2-oxobutanoic acid + NADPH + H+ (R04440, EC 1.1.1.86). Catalysed by ketol-acid reductoisomerase: OCQ_37890.
* Alternative to steps 2-3: (S)-2-Acetolactate => (R)-2,3-Dihydroxy-3-methylbutanoate. (R)-2,3-Dihydroxy-3-methylbutanoate + NADP+ <=> (S)-2-Acetolactate + NADPH + H+ (R04439, EC 1.1.1.86). Catalysed by ketol-acid reductoisomerase: OCQ_37890.
Step 4: (R)-2,3-Dihydroxy-3-methylbutanoate <=> 3-Methyl-2-oxobutanoic acid. (R)-2,3-Dihydroxy-3-methylbutanoate <=> 3-Methyl-2-oxobutanoic acid + H2O (R04441, EC 4.2.1.9). Catalysed by dihydroxy-acid dehydratase: OCQ_50080.
Step 5: 3-Methyl-2-oxobutanoic acid <=> L-Valine. L-Valine + 2-Oxoglutarate <=> 3-Methyl-2-oxobutanoic acid + L-Glutamate (R01214, EC 2.6.1.42). Catalysed by branched-chain amino acid aminotransferase: OCQ_21410.
Step 6: New starting compound: 2-Oxobutanoate <=> (S)-2-Aceto-2-hydroxybutanoate. Pyruvate + 2-Oxobutanoate <=> (S)-2-Aceto-2-hydroxybutanoate + CO2 (R08648, EC 2.2.1.6). Catalysed by acetolactate synthase I/II/III large subunit: OCQ_05720, OCQ_37460, OCQ_37910, OCQ_44260, OCQ_49490, OCQ_51310; acetolactate synthase I/III small subunit: OCQ_37900.
Step 7: (S)-2-Aceto-2-hydroxybutanoate <=> (R)-3-Hydroxy-3-methyl-2-oxopentanoate (R05069, EC 1.1.1.86). Catalysed by ketol-acid reductoisomerase: OCQ_37890.
Step 8: (R)-3-Hydroxy-3-methyl-2-oxopentanoate => (R)-2,3-Dihydroxy-3-methylpentanoate. (R)-2,3-Dihydroxy-3-methylpentanoate + NADP+ <=> (R)-3-Hydroxy-3-methyl-2-oxopentanoate + NADPH + H+ (R05068, EC 1.1.1.86). Catalysed by ketol-acid reductoisomerase: OCQ_37890.
Step 9: (R)-2,3-Dihydroxy-3-methylpentanoate <=> (S)-3-Methyl-2-oxopentanoic acid. (R)-2,3-Dihydroxy-3-methylpentanoate <=> (S)-3-Methyl-2-oxopentanoic acid + H2O (R05070, EC 4.2.1.9). Catalysed by dihydroxy-acid dehydratase: OCQ_50080.
Step 10: (S)-3-Methyl-2-oxopentanoic acid <=> L-Isoleucine. L-Isoleucine + 2-Oxoglutarate <=> (S)-3-Methyl-2-oxopentanoic acid + L-Glutamate (R02199, EC 2.6.1.42). Catalysed by branched-chain amino acid aminotransferase: OCQ_21410.

## Reaction sequence 8
Step 1: alpha-D-Glucose <=> alpha-D-Glucose 6-phosphate. ATP + alpha-D-Glucose <=> ADP + alpha-D-Glucose 6-phosphate (R01786, EC 2.7.1.2). Catalysed by glucokinase: OCQ_45190. Alternatively: Polyphosphate + alpha-D-Glucose <=> Polyphosphate + alpha-D-Glucose 6-phosphate (R02189, EC 2.7.1.63). Catalysed by polyphosphate glucokinase: OCQ_35460.
Step 2: alpha-D-Glucose 6-phosphate <=> D-Fructose 6-phosphate. Reaction R13199 (OCQ_09490), as in step 9 of reaction sequence 6.
Step 3: D-Fructose 6-phosphate <=> D-Fructose 1,6-bisphosphate. ATP + D-Fructose 6-phosphate <=> ADP + D-Fructose 1,6-bisphosphate (R00756, EC 2.7.1.11). Catalysed by ATP-dependent phosphofructokinase / diphosphate-dependent phosphofructokinase: OCQ_37980.
Step 4: D-Fructose 1,6-bisphosphate <=> Glycerone phosphate + D-Glyceraldehyde 3-phosphate (R01068, EC 4.1.2.13). Catalysed by fructose-bisphosphate aldolase, class I: OCQ_52090; fructose-bisphosphate aldolase, class II: OCQ_47970.
Step 5: Glycerone phosphate <=> D-Glyceraldehyde 3-phosphate. D-Glyceraldehyde 3-phosphate <=> Glycerone phosphate (R01015, EC 5.3.1.1). Catalysed by triosephosphate isomerase (TIM): OCQ_33000.
Step 6: D-Glyceraldehyde 3-phosphate <=> 3-Phospho-D-glyceroyl phosphate. D-Glyceraldehyde 3-phosphate + Orthophosphate + NAD+ <=> 3-Phospho-D-glyceroyl phosphate + NADH + H+ (R01061, EC 1.2.1.12). Catalysed by glyceraldehyde 3-phosphate dehydrogenase (phosphorylating): OCQ_33020.
Step 7: 3-Phospho-D-glyceroyl phosphate <=> 3-Phospho-D-glycerate. ATP + 3-Phospho-D-glycerate <=> ADP + 3-Phospho-D-glyceroyl phosphate (R01512, EC 2.7.2.3). Catalysed by phosphoglycerate kinase: OCQ_33010.
Step 8: 3-Phospho-D-glycerate <=> 2-Phospho-D-glycerate. 2-Phospho-D-glycerate <=> 3-Phospho-D-glycerate (R01518, EC 5.4.2.11). Catalysed by 2,3-bisphosphoglycerate-dependent phosphoglycerate mutase: OCQ_46590.
Step 9: 2-Phospho-D-glycerate <=> Phosphoenolpyruvate. 2-Phospho-D-glycerate <=> Phosphoenolpyruvate + H2O (R00658, EC 4.2.1.11). Catalysed by enolase 1/2/3: OCQ_10620.
Step 10: Phosphoenolpyruvate <=> Pyruvate. ATP + Pyruvate <=> ADP + Phosphoenolpyruvate (R00200, EC 2.7.1.40). Catalysed by pyruvate kinase: OCQ_30790.

## Reaction sequence 9
Step 1: 5-Phospho-alpha-D-ribose 1-diphosphate <=> 1-(5-Phospho-D-ribosyl)-ATP. 1-(5-Phospho-D-ribosyl)-ATP + Diphosphate <=> ATP + 5-Phospho-alpha-D-ribose 1-diphosphate (R01071, EC 2.4.2.17). Catalysed by ATP phosphoribosyltransferase: OCQ_22470.
Step 2: 1-(5-Phospho-D-ribosyl)-ATP <=> Phosphoribosyl-AMP. 1-(5-Phospho-D-ribosyl)-ATP + H2O <=> Phosphoribosyl-AMP + Diphosphate (R04035, EC 3.6.1.31). Catalysed by phosphoribosyl-ATP pyrophosphohydrolase: OCQ_22460.
Step 3: Phosphoribosyl-AMP <=> 5-(5-Phospho-D-ribosylaminoformimino)-1-(5-phosphoribosyl)-imidazole-4-carboxamide. Phosphoribosyl-AMP + H2O <=> 5-(5-Phospho-D-ribosylaminoformimino)-1-(5-phosphoribosyl)-imidazole-4-carboxamide (R04037, EC 3.5.4.19). Catalysed by phosphoribosyl-AMP cyclohydrolase: OCQ_30890.
Step 4: 5-(5-Phospho-D-ribosylaminoformimino)-1-(5-phosphoribosyl)-imidazole-4-carboxamide <=> N-(5'-Phospho-D-1'-ribulosylformimino)-5-amino-1-(5''-phospho-D-ribosyl)-4-imidazolecarboxamide (R04640, EC 5.3.1.16). Catalysed by phosphoribosyl isomerase A: OCQ_30920.
Step 5: N-(5'-Phospho-D-1'-ribulosylformimino)-5-amino-1-(5''-phospho-D-ribosyl)-4-imidazolecarboxamide <=> D-erythro-1-(Imidazol-4-yl)glycerol 3-phosphate. N-(5'-Phospho-D-1'-ribulosylformimino)-5-amino-1-(5''-phospho-D-ribosyl)-4-imidazolecarboxamide + L-Glutamine <=> D-erythro-1-(Imidazol-4-yl)glycerol 3-phosphate + 1-(5'-Phosphoribosyl)-5-amino-4-imidazolecarboxamide + L-Glutamate (R04558, EC 4.3.2.10). Catalysed by imidazole glycerol-phosphate synthase subunit HisF: OCQ_30900; imidazole glycerol-phosphate synthase subunit HisH: OCQ_30930.
Step 6: D-erythro-1-(Imidazol-4-yl)glycerol 3-phosphate <=> 3-(Imidazol-4-yl)-2-oxopropyl phosphate. D-erythro-1-(Imidazol-4-yl)glycerol 3-phosphate <=> 3-(Imidazol-4-yl)-2-oxopropyl phosphate + H2O (R03457, EC 4.2.1.19). Catalysed by imidazoleglycerol-phosphate dehydratase: OCQ_30940.
Step 7: 3-(Imidazol-4-yl)-2-oxopropyl phosphate <=> L-Histidinol phosphate. L-Histidinol phosphate + 2-Oxoglutarate <=> 3-(Imidazol-4-yl)-2-oxopropyl phosphate + L-Glutamate (R03243, EC 2.6.1.9). Catalysed by histidinol-phosphate aminotransferase: OCQ_02550, OCQ_21050, OCQ_30950, OCQ_44230.
Step 8: L-Histidinol phosphate <=> L-Histidinol. L-Histidinol phosphate + H2O <=> L-Histidinol + Orthophosphate (R03013, EC 3.1.3.15). Catalysed by histidinol-phosphatase: OCQ_39840.
Step 9: L-Histidinol <=> L-Histidinal. L-Histidinol + NAD+ <=> L-Histidinal + NADH + H+ (R03012, EC 1.1.1.23). Catalysed by histidinol dehydrogenase: OCQ_30960.
Step 10: L-Histidinal <=> L-Histidine. L-Histidinal + H2O + NAD+ <=> L-Histidine + NADH + H+ (R01163, EC 1.1.1.23). Catalysed by histidinol dehydrogenase: OCQ_30960.

## Reaction sequence 10
Step 1: L-Aspartate <=> 4-Phospho-L-aspartate. ATP + L-Aspartate <=> ADP + 4-Phospho-L-aspartate (R00480, EC 2.7.2.4). Catalysed by aspartate kinase: OCQ_03480.
Step 2: 4-Phospho-L-aspartate <=> L-Aspartate 4-semialdehyde. L-Aspartate 4-semialdehyde + Orthophosphate + NADP+ <=> 4-Phospho-L-aspartate + NADPH + H+ (R02291, EC 1.2.1.11). Catalysed by aspartate-semialdehyde dehydrogenase: OCQ_03490.
Step 3: L-Aspartate 4-semialdehyde <=> (2S,4S)-4-Hydroxy-2,3,4,5-tetrahydrodipicolinate. L-Aspartate 4-semialdehyde + Pyruvate <=> (2S,4S)-4-Hydroxy-2,3,4,5-tetrahydrodipicolinate + H2O (R10147, EC 4.3.3.7). Catalysed by 4-hydroxy-tetrahydrodipicolinate synthase: OCQ_14210, OCQ_33980, OCQ_35940.
Step 4: (2S,4S)-4-Hydroxy-2,3,4,5-tetrahydrodipicolinate <=> 2,3,4,5-Tetrahydrodipicolinate. 2,3,4,5-Tetrahydrodipicolinate + NAD+ + H2O <=> (2S,4S)-4-Hydroxy-2,3,4,5-tetrahydrodipicolinate + NADH + H+ (R04198, EC 1.17.1.8). Catalysed by 4-hydroxy-tetrahydrodipicolinate reductase: OCQ_36100, OCQ_36120. Alternatively: 2,3,4,5-Tetrahydrodipicolinate + NADP+ + H2O <=> (2S,4S)-4-Hydroxy-2,3,4,5-tetrahydrodipicolinate + NADPH + H+ (R04199, EC 1.17.1.8). Catalysed by 4-hydroxy-tetrahydrodipicolinate reductase: OCQ_36100, OCQ_36120.
Step 5: 2,3,4,5-Tetrahydrodipicolinate <=> N-Succinyl-2-L-amino-6-oxoheptanedioate. Succinyl-CoA + 2,3,4,5-Tetrahydrodipicolinate + H2O <=> CoA + N-Succinyl-2-L-amino-6-oxoheptanedioate (R04365, EC 2.3.1.117). Catalysed by 2,3,4,5-tetrahydropyridine-2,6-dicarboxylate N-succinyltransferase: OCQ_12520.
Step 6: N-Succinyl-2-L-amino-6-oxoheptanedioate <=> N-Succinyl-LL-2,6-diaminoheptanedioate. N-Succinyl-LL-2,6-diaminoheptanedioate + 2-Oxoglutarate <=> N-Succinyl-2-L-amino-6-oxoheptanedioate + L-Glutamate (R04475, EC 2.6.1.17). Catalysed by acetylornithine/N-succinyldiaminopimelate aminotransferase: OCQ_30180; N-succinyldiaminopimelate aminotransferase: OCQ_08600.
Step 7: N-Succinyl-LL-2,6-diaminoheptanedioate <=> LL-2,6-Diaminoheptanedioate. N-Succinyl-LL-2,6-diaminoheptanedioate + H2O <=> Succinate + LL-2,6-Diaminoheptanedioate (R02734, EC 3.5.1.18). Catalysed by succinyl-diaminopimelate desuccinylase: OCQ_12550.
Step 8: LL-2,6-Diaminoheptanedioate <=> meso-2,6-Diaminoheptanedioate (R02735, EC 5.1.1.7). Catalysed by diaminopimelate epimerase: OCQ_35680.
Step 9: meso-2,6-Diaminoheptanedioate <=> L-Lysine. meso-2,6-Diaminoheptanedioate <=> L-Lysine + CO2 (R00451, EC 4.1.1.20). Catalysed by diaminopimelate decarboxylase: OCQ_10580, OCQ_13400.

## Reaction sequence 11 (genes listed for only part of it)
Step 1: L-Aspartate <=> 4-Phospho-L-aspartate. Reaction R00480 (OCQ_03480), as in step 1 of reaction sequence 10.
Step 2: 4-Phospho-L-aspartate <=> L-Aspartate 4-semialdehyde. Reaction R02291 (OCQ_03490), as in step 2 of reaction sequence 10.
Step 3: L-Aspartate 4-semialdehyde <=> L-Homoserine. L-Homoserine + NAD+ <=> L-Aspartate 4-semialdehyde + NADH + H+ (R01773, EC 1.1.1.3). Catalysed by homoserine dehydrogenase: OCQ_13410. Alternatively: L-Homoserine + NADP+ <=> L-Aspartate 4-semialdehyde + NADPH + H+ (R01775, EC 1.1.1.3). Catalysed by homoserine dehydrogenase: OCQ_13410.
Step 4: L-Homoserine <=> O-Succinyl-L-homoserine. Succinyl-CoA + L-Homoserine <=> CoA + O-Succinyl-L-homoserine (R01777, EC 2.3.1.46). Catalysed by homoserine O-acetyltransferase/O-succinyltransferase: OCQ_43090.
Step 5: O-Succinyl-L-homoserine <=> L-Cystathionine. O-Succinyl-L-homoserine + L-Cysteine <=> L-Cystathionine + Succinate (R03260, EC 2.5.1.48). Catalysed by cystathionine gamma-synthase: OCQ_11110.
Step 6: From the product of step 3: L-Homoserine <=> O-Phospho-L-homoserine. ATP + L-Homoserine <=> ADP + O-Phospho-L-homoserine (R01771, EC 2.7.1.39). Catalysed by homoserine kinase: OCQ_13430.
Step 7: O-Phospho-L-homoserine <=> L-Cystathionine. Reaction R13363. No gene is listed for this step.
Step 8: L-Cystathionine <=> L-Homocysteine. L-Cystathionine + H2O <=> L-Homocysteine + Ammonia + Pyruvate (R01286, EC 4.4.1.13). Catalysed by cysteine-S-conjugate beta-lyase: OCQ_19840.
Step 9: L-Homocysteine <=> L-Methionine. 5-Methyltetrahydrofolate + L-Homocysteine <=> Tetrahydrofolate + L-Methionine (R00946, EC 2.1.1.13). Catalysed by 5-methyltetrahydrofolate--homocysteine methyltransferase: OCQ_22340. Alternatively: 5-Methyltetrahydropteroyltri-L-glutamate + L-Homocysteine <=> Tetrahydropteroyltri-L-glutamate + L-Methionine (R04405, EC 2.1.1.14). Catalysed by 5-methyltetrahydropteroyltriglutamate--homocysteine methyltransferase: OCQ_11670.

## Reaction sequence 12
Step 1: Cob(II)yrinate a,c diamide <=> Adenosyl cobyrinate a,c diamide. 2 ATP + 2 Cob(II)yrinate a,c diamide + [Reduced NADPH---hemoprotein reductase] <=> 2 Triphosphate + 2 Adenosyl cobyrinate a,c diamide + [Oxidized NADPH---hemoprotein reductase] (R12184, EC 2.5.1.17). Catalysed by cob(I)alamin adenosyltransferase: OCQ_13600; cob(I)alamin adenosyltransferase: OCQ_36530.
Step 2: Adenosyl cobyrinate a,c diamide <=> Adenosyl cobyrinate hexaamide. Adenosyl cobyrinate a,c diamide + 4 L-Glutamine + 4 ATP + 4 H2O <=> Adenosyl cobyrinate hexaamide + 4 L-Glutamate + 4 Orthophosphate + 4 ADP (R05225, EC 6.3.5.10). Catalysed by adenosylcobyric acid synthase: OCQ_36700.
Step 3: Adenosyl cobyrinate hexaamide <=> Adenosyl cobinamide. ATP + Adenosyl cobyrinate hexaamide + (R)-1-Aminopropan-2-ol <=> ADP + Orthophosphate + Adenosyl cobinamide (R07302, EC 6.3.1.10). Catalysed by adenosylcobinamide-phosphate synthase: OCQ_21010.
Step 4: Adenosyl cobinamide <=> Adenosyl cobinamide phosphate. Adenosyl cobinamide + ATP <=> Adenosyl cobinamide phosphate + ADP (R05221, EC 2.7.1.156). Catalysed by adenosylcobinamide kinase / adenosylcobinamide-phosphate guanylyltransferase: OCQ_21440. Alternatively: Adenosyl cobinamide + GTP <=> Adenosyl cobinamide phosphate + GDP (R06558, EC 2.7.1.156). Catalysed by adenosylcobinamide kinase / adenosylcobinamide-phosphate guanylyltransferase: OCQ_21440.
* Alternative to steps 3-4: Adenosyl cobyrinate hexaamide <=> Adenosyl cobinamide phosphate. Adenosyl cobyrinate hexaamide + D-1-Aminopropan-2-ol O-phosphate + ATP <=> Adenosyl cobinamide phosphate + ADP + Orthophosphate (R06529, EC 6.3.1.10). Catalysed by adenosylcobinamide-phosphate synthase: OCQ_21010.
Step 5: Adenosyl cobinamide phosphate <=> Adenosine-GDP-cobinamide. Adenosyl cobinamide phosphate + GTP <=> Adenosine-GDP-cobinamide + Diphosphate (R05222, EC 2.7.7.62). Catalysed by adenosylcobinamide kinase / adenosylcobinamide-phosphate guanylyltransferase: OCQ_21440.
Step 6: New starting compound: Dimethylbenzimidazole <=> N1-(5-Phospho-alpha-D-ribosyl)-5,6-dimethylbenzimidazole. Nicotinate D-ribonucleotide + Dimethylbenzimidazole <=> Nicotinate + N1-(5-Phospho-alpha-D-ribosyl)-5,6-dimethylbenzimidazole + H+ (R04148, EC 2.4.2.21). Catalysed by nicotinate-nucleotide--dimethylbenzimidazole phosphoribosyltransferase: OCQ_21430.
Step 7: N1-(5-Phospho-alpha-D-ribosyl)-5,6-dimethylbenzimidazole <=> alpha-Ribazole. N1-(5-Phospho-alpha-D-ribosyl)-5,6-dimethylbenzimidazole + H2O <=> alpha-Ribazole + Orthophosphate (R04594, EC 3.1.3.73). Catalysed by ribonuclease H / adenosylcobalamin/alpha-ribazole phosphatase: OCQ_21080, OCQ_47910.
Step 8: Adenosine-GDP-cobinamide + alpha-Ribazole <=> Cobamide coenzyme. Cobamide coenzyme + GMP <=> Adenosine-GDP-cobinamide + alpha-Ribazole (R05223, EC 2.7.8.26). Catalysed by adenosylcobinamide-GDP ribazoletransferase: OCQ_21420.

## Reaction sequence 13
Step 1: Oxaloacetate <=> Phosphoenolpyruvate. GTP + Oxaloacetate <=> GDP + Phosphoenolpyruvate + CO2 (R00431, EC 4.1.1.32). Catalysed by phosphoenolpyruvate carboxykinase (GTP): OCQ_49890. Alternatively: ITP + Oxaloacetate <=> IDP + Phosphoenolpyruvate + CO2 (R00726, EC 4.1.1.32). Catalysed by phosphoenolpyruvate carboxykinase (GTP): OCQ_49890.
Step 2: Phosphoenolpyruvate <=> 2-Phospho-D-glycerate. Reaction R00658 (OCQ_10620), as in step 9 of reaction sequence 8.
Step 3: 2-Phospho-D-glycerate <=> 3-Phospho-D-glycerate. Reaction R01518 (OCQ_46590), as in step 8 of reaction sequence 8.
Step 4: 3-Phospho-D-glycerate <=> 3-Phospho-D-glyceroyl phosphate. Reaction R01512 (OCQ_33010), as in step 7 of reaction sequence 8.
Step 5: 3-Phospho-D-glyceroyl phosphate <=> D-Glyceraldehyde 3-phosphate. Reaction R01061 (OCQ_33020), as in step 6 of reaction sequence 8.
Step 6: D-Glyceraldehyde 3-phosphate <=> Glycerone phosphate. Reaction R01015 (OCQ_33000), as in step 5 of reaction sequence 8.
Step 7: Glycerone phosphate + D-Glyceraldehyde 3-phosphate <=> D-Fructose 1,6-bisphosphate. Reaction R01068 (OCQ_52090, OCQ_47970), as in step 4 of reaction sequence 8.
Step 8: D-Fructose 1,6-bisphosphate <=> D-Fructose 6-phosphate. D-Fructose 1,6-bisphosphate + H2O <=> D-Fructose 6-phosphate + Orthophosphate (R00762, EC 3.1.3.11). Catalysed by fructose-1,6-bisphosphatase II: OCQ_11290; fructose-bisphosphatase: OCQ_41320.

## Reaction sequence 14
Step 1: D-Glyceraldehyde 3-phosphate + Pyruvate <=> 1-Deoxy-D-xylulose 5-phosphate. Pyruvate + D-Glyceraldehyde 3-phosphate <=> 1-Deoxy-D-xylulose 5-phosphate + CO2 (R05636, EC 2.2.1.7). Catalysed by 1-deoxy-D-xylulose-5-phosphate synthase: OCQ_35300.
Step 2: 1-Deoxy-D-xylulose 5-phosphate <=> 2-C-Methyl-D-erythritol 4-phosphate. 2-C-Methyl-D-erythritol 4-phosphate + NADP+ <=> 1-Deoxy-D-xylulose 5-phosphate + NADPH + H+ (R05688, EC 1.1.1.267). Catalysed by 1-deoxy-D-xylulose-5-phosphate reductoisomerase: OCQ_36770.
Step 3: 2-C-Methyl-D-erythritol 4-phosphate <=> 4-(Cytidine 5'-diphospho)-2-C-methyl-D-erythritol. 2-C-Methyl-D-erythritol 4-phosphate + CTP <=> 4-(Cytidine 5'-diphospho)-2-C-methyl-D-erythritol + Diphosphate (R05633, EC 2.7.7.60). Catalysed by 2-C-methyl-D-erythritol 4-phosphate cytidylyltransferase: OCQ_04960.
Step 4: 4-(Cytidine 5'-diphospho)-2-C-methyl-D-erythritol <=> 2-Phospho-4-(cytidine 5'-diphospho)-2-C-methyl-D-erythritol. 4-(Cytidine 5'-diphospho)-2-C-methyl-D-erythritol + ATP <=> 2-Phospho-4-(cytidine 5'-diphospho)-2-C-methyl-D-erythritol + ADP (R05634, EC 2.7.1.148). Catalysed by 4-diphosphocytidyl-2-C-methyl-D-erythritol kinase: OCQ_10440.
Step 5: 2-Phospho-4-(cytidine 5'-diphospho)-2-C-methyl-D-erythritol <=> 2-C-Methyl-D-erythritol 2,4-cyclodiphosphate. 2-Phospho-4-(cytidine 5'-diphospho)-2-C-methyl-D-erythritol <=> 2-C-Methyl-D-erythritol 2,4-cyclodiphosphate + CMP (R05637, EC 4.6.1.12). Catalysed by 2-C-methyl-D-erythritol 2,4-cyclodiphosphate synthase: OCQ_04970.
Step 6: 2-C-Methyl-D-erythritol 2,4-cyclodiphosphate <=> 1-Hydroxy-2-methyl-2-butenyl 4-diphosphate. 2-C-Methyl-D-erythritol 2,4-cyclodiphosphate + 2 Reduced ferredoxin <=> 1-Hydroxy-2-methyl-2-butenyl 4-diphosphate + H2O + 2 Oxidized ferredoxin (R08689, EC 1.17.7.1). Catalysed by (E)-4-hydroxy-3-methylbut-2-enyl-diphosphate synthase: OCQ_36750. Alternatively: 1-Hydroxy-2-methyl-2-butenyl 4-diphosphate + H2O + Oxidized flavodoxin <=> 2-C-Methyl-D-erythritol 2,4-cyclodiphosphate + Reduced flavodoxin (R10859, EC 1.17.7.3). Catalysed by (E)-4-hydroxy-3-methylbut-2-enyl-diphosphate synthase: OCQ_36750.
Step 7: 1-Hydroxy-2-methyl-2-butenyl 4-diphosphate <=> Isopentenyl diphosphate. 1-Hydroxy-2-methyl-2-butenyl 4-diphosphate + 2 Reduced ferredoxin + 2 H+ <=> Isopentenyl diphosphate + 2 Oxidized ferredoxin + H2O (R05884, EC 1.17.7.4). Catalysed by 4-hydroxy-3-methylbut-2-en-1-yl diphosphate reductase: OCQ_11390.
Step 8: Isopentenyl diphosphate <=> Dimethylallyl diphosphate (R01123, EC 5.3.3.2). Catalysed by isopentenyl-diphosphate Delta-isomerase: OCQ_38410.

## Reaction sequence 15
Step 1: L-Glutamyl-tRNA(Glu) <=> (S)-4-Amino-5-oxopentanoate. L-Glutamyl-tRNA(Glu) + NADPH + H+ <=> (S)-4-Amino-5-oxopentanoate + tRNA(Glu) + NADP+ (R04109, EC 1.2.1.70). Catalysed by glutamyl-tRNA reductase: OCQ_46400.
Step 2: (S)-4-Amino-5-oxopentanoate <=> 5-Aminolevulinate. 5-Aminolevulinate <=> (S)-4-Amino-5-oxopentanoate (R02272, EC 5.4.3.8). Catalysed by glutamate-1-semialdehyde 2,1-aminomutase: OCQ_46190.
Step 3: 5-Aminolevulinate <=> Porphobilinogen. 2 5-Aminolevulinate <=> Porphobilinogen + 2 H2O (R00036, EC 4.2.1.24). Catalysed by porphobilinogen synthase: OCQ_46370.
Step 4: Porphobilinogen <=> Hydroxymethylbilane. 4 Porphobilinogen + H2O <=> Hydroxymethylbilane + 4 Ammonia (R00084, EC 2.5.1.61). Catalysed by hydroxymethylbilane synthase: OCQ_46390.
Step 5: Hydroxymethylbilane <=> Uroporphyrinogen III. Hydroxymethylbilane <=> Uroporphyrinogen III + H2O (R03165, EC 4.2.1.75). Catalysed by uroporphyrinogen-III synthase: OCQ_49110; uroporphyrinogen III methyltransferase / synthase: OCQ_46380.

Name of this pathway: Metabolic pathways - Mycobacterium paraintracellulare
KEGG pathway mir01100
